Cardiolipin Biosynthesis CL(18:0/16:1(9Z)/20:4(5Z,8Z,11Z,14Z)/20:3(11Z,14Z,17Z)) (PW291626)

Organism: Mus musculus
Category: Metabolic
Propagated by homology from PW213989

Description
Cardiolipin (CL) is an important component of the inner mitochondrial membrane where it constitutes about 20% of the total lipid composition. It is essential for the optimal function of numerous enzymes that are involved in mitochondrial energy metabolism (Wikipedia). Cardiolipin biosynthesis occurs mainly in the mitochondria, but there also exists an alternative synthesis route for CDP-diacylglycerol that takes place in the endoplasmic reticulum. This second route may supplement this pathway. All membrane-localized enzymes are coloured dark green in the image. First, dihydroxyacetone phosphate (or glycerone phosphate) from glycolysis is used by the cytosolic enzyme glycerol-3-phosphate dehydrogenase [NAD(+)] to synthesize sn-glycerol 3-phosphate. Second, the mitochondrial outer membrane enzyme glycerol-3-phosphate acyltransferase esterifies an acyl-group to the sn-1 position of sn-glycerol 3-phosphate to form 1-acyl-sn-glycerol 3-phosphate (lysophosphatidic acid or LPA). Third, the enzyme 1-acyl-sn-glycerol-3-phosphate acyltransferase converts LPA into phosphatidic acid (PA or 1,2-diacyl-sn-glycerol 3-phosphate) by esterifying an acyl-group to the sn-2 position of the glycerol backbone. PA is then transferred to the inner mitochondrial membrane to continue cardiolipin synthesis. Fourth, magnesium-dependent phosphatidate cytidylyltransferase catalyzes the conversion of PA into CDP-diacylglycerol. Fifth, CDP-diacylglycerol--glycerol-3-phosphate 3-phosphatidyltransferase synthesizes phosphatidylglycerophosphate (PGP). Sixth, phosphatidylglycerophosphatase and protein-tyrosine phosphatase dephosphorylates PGP to form phosphatidylglycerol (PG). Last, cardiolipin synthase catalyzes the synthesis of cardiolipin by transferring a phosphatidyl group from a second CDP-diacylglycerol to PG. It requires a divalent metal cation cofactor.

Proteins
Glycerol-3-phosphate dehydrogenase [NAD(+)], cytoplasmic (Gpd1, P13707); Glycerol-3-phosphate dehydrogenase [NAD(+)], cytoplasmic (Gpd1, Q5DTS5); 1-Acyl-sn-glycerol-3-phosphate acyltransferase epsilon (Agpat5, Q9D1E8); 1-acyl-sn-glycerol-3-phosphate acyltransferase epsilon (Agpat5, Q8CGN6); Phosphatidate cytidylyltransferase 2 (Cds2, Q99L43); Phosphatidate cytidylyltransferase 2 (Cds2, Q6NSU1); CDP-diacylglycerol--glycerol-3-phosphate 3-phosphatidyltransferase, mitochondrial (Pgs1, Q8BHF7); CDP-diacylglycerol--glycerol-3-phosphate 3-phosphatidyltransferase, mitochondrial (Pgs1, Q8R4R7); Phosphatidylglycerophosphatase and protein-tyrosine phosphatase 1 (Ptpmt1, Q66GT5); Phosphatidylglycerophosphatase and protein-tyrosine phosphatase 1 (Ptpmt1, Q9D622); Glycerol-3-phosphate acyltransferase; Cardiolipin synthase

Genes in the diagram
Gpam, Crls1

Metabolites
CDP-DG(18:0/16:1(9Z)); Coenzyme A; Cytidine monophosphate; Cytidine triphosphate; Dihydroxyacetone phosphate; Glycerol 3-phosphate; Heptadecanoyl-CoA; Hydrogen Ion; LysoPA(18:0/0:0); NAD; NADH; PA(18:0/16:1(9Z)); Palmitoleyl-CoA; PG(16:0/16:0); PGP(18:0/16:1(9Z)); Phosphate; Pyrophosphate; Water

Reactions among these elements
1. Dihydroxyacetone phosphate + NADH => Glycerol 3-phosphate + NAD; enzyme: Glycerol-3-phosphate dehydrogenase [NAD(+)], cytoplasmic (Gpd1)
2. LysoPA(18:0/0:0) + Palmitoleyl-CoA => PA(18:0/16:1(9Z)) + Coenzyme A; enzyme: 1-Acyl-sn-glycerol-3-phosphate acyltransferase epsilon (Agpat5)
3. Cytidine triphosphate + PA(18:0/16:1(9Z)) => Pyrophosphate + CDP-DG(18:0/16:1(9Z)); enzyme: Phosphatidate cytidylyltransferase 2 (Cds2)
4. CDP-DG(18:0/16:1(9Z)) + Glycerol 3-phosphate => PGP(18:0/16:1(9Z)) + Cytidine monophosphate; enzyme: CDP-diacylglycerol--glycerol-3-phosphate 3-phosphatidyltransferase, mitochondrial (Pgs1)